L-homocysteine biosynthesis in an organism or community that the file does not name
Subsystem of Bl_obeum_A2162 (cumbof/muODE), a genome-scale metabolic model of an organism or community that the file does not name. It holds 3 reactions and 1 gene.

- MTTL + O-Acetyl-L-homoserine -> H+ + L-Methionine + Acetate in the cytosol. O-acetyl-L-homoserine:methanethiol 3-amino-3-carboxypropyltransferase (EC 2.5.1.49), encoded by NZ_DS483516_1_184.
- O-Acetyl-L-homoserine + H2S -> Acetate + Homocysteine in the cytosol. O-acetyl-L-homoserine:hydrogen sulfide S-(3-amino-3-carboxypropyl)transferase (EC 2.5.1.49), encoded by NZ_DS483516_1_184.
- H2S2O3 + trdrd + O-Acetyl-L-serine -> H+ + Acetate + L-Cysteine + trdox + Sulfite in the cytosol. O3-acetyl-L-serine:thiosulfate 2-amino-2-carboxyethyltransferase (reducing, L-cysteine-forming) (EC 2.5.1.49), encoded by NZ_DS483516_1_184.